KBase model GCF_000224985.1: Inorganic Ion Transport and Metabolism
Organism: Ligilactobacillus ruminis ATCC 27782
7 reactions and 12 genes.
The model file names no subsystems; reactions are grouped by the subsystem or pathway that their identifiers have in BiGG, VMH, KEGG or MetaCyc, so a group may be only a fragment of its pathway.

1. Cadmium-translocating P-type ATPase (rxn05516_c0), EC 3.6.3.3, 3.6.3.46, 3.A.3.-.-
   H2O [cytosol] + ATP [cytosol] + Cd2+ [cytosol] => ADP [cytosol] + Phosphate [cytosol] + H+ [cytosol] + Cd2+ [extracellular space]
   Genes: LRC_RS02740 and LRC_RS09870 and LRC_RS00765 and LRC_RS02625

2. iron (II) transport via ABC system (rxn05555_c0)
   H2O [cytosol] + ATP [cytosol] + Fe2+ [extracellular space] => ADP [cytosol] + Phosphate [cytosol] + H+ [cytosol] + Fe2+ [cytosol]
   Genes: feoB [LRC_RS04135]

3. phosphate-transporting ATPase (rxn05145_c0), EC 3.6.3.27, 3.A.1.7.-, 7.3.2.1
   H2O [cytosol] + ATP [cytosol] + Phosphate [extracellular space] <=> ADP [cytosol] + 2 Phosphate [cytosol] + H+ [cytosol]
   Genes: pstB [LRC_RS07940] and pstC [LRC_RS07955] and pstA [LRC_RS07950] and LRC_RS07960 and pstB [LRC_RS07945]

4. zinc transport via ABC system (rxn05150_c0), EC 3.A.1.15.-, 7.2.2.s
   H2O [cytosol] + ATP [cytosol] + Zn2+ [extracellular space] => ADP [cytosol] + Phosphate [cytosol] + Zn2+ [cytosol] + H+ [cytosol]
   Genes: LRC_RS09545 and LRC_RS09535 and LRC_RS09540

5. ATP phosphohydrolase (ferric-ion-transporting) (rxn05195_c0), EC 3.6.3.30, 7.2.2.e
   H2O [cytosol] + ATP [cytosol] + fe3 [extracellular space] => ADP [cytosol] + Phosphate [cytosol] + H+ [cytosol] + fe3 [cytosol]

6. Mercury (Hg+2) ABC transporter (rxn10343_c0)
   H2O [cytosol] + ATP [cytosol] + Hg2+ [cytosol] => ADP [cytosol] + Phosphate [cytosol] + H+ [cytosol] + Hg2+ [extracellular space]
   Genes: LRC_RS09870 and LRC_RS00765 and LRC_RS02740 and LRC_RS02625

7. Hydrogen sulfide oxidation (rxn08688_c0)
   Sulfate + H+ => 2 O2 + H2S  (cytosol)

Genes: LRC_RS02740, LRC_RS09870, LRC_RS00765, LRC_RS02625, feoB, pstB, pstC, pstA, LRC_RS07960, LRC_RS09545, LRC_RS09535, LRC_RS09540